469618.10 (emmamglass/PATHGENN): genome-scale metabolic model of Fusobacterium varium ATCC 27725
File 469618.10.sbml in the GitHub repository emmamglass/PATHGENN.

The model has 1012 reactions, 1080 metabolites and 996 genes. Metabolites by compartment: cytosol 1044, extracellular 36.
The model file names no subsystems; reactions are grouped by the subsystem or pathway that their identifiers have in BiGG, VMH, KEGG or MetaCyc, so a group may be only a fragment of its pathway.

Subsystems (reactions, genes):
- Reactions with no subsystem: 85, 108
- Purine metabolism: 66, 83
- Pyrimidine metabolism: 63, 48
- Exchange and demand reactions: 43, 0
- Porphyrin and chlorophyll metabolism: 39, 50
- Fatty acid biosynthesis: 33, 13
- Transport: 32, 0
- Glycolysis / Gluconeogenesis: 28, 60
- Amino sugar and nucleotide sugar metabolism: 27, 33
- Lipopolysaccharide biosynthesis: 22, 30
- Glycine, serine and threonine metabolism: 22, 26
- Cysteine and methionine metabolism: 20, 30
- Alanine, aspartate and glutamate metabolism: 19, 26
- Nicotinate and nicotinamide metabolism: 18, 18
- Glycerophospholipid metabolism: 18, 21
- Pentose phosphate pathway: 18, 29
- Arginine and proline metabolism: 18, 22
- Phenylalanine, tyrosine and tryptophan biosynthesis: 16, 24
- One carbon pool by folate: 14, 11
- Fructose and mannose metabolism: 14, 34
- Galactose metabolism: 14, 22
- Starch and sucrose metabolism: 13, 21
- Pantothenate and CoA biosynthesis: 12, 11
- Propanoate metabolism: 12, 27
- Ubiquinone and other terpenoid-quinone biosynthesis: 12, 9
- Lysine biosynthesis: 11, 24
- Folate biosynthesis: 11, 12
- Terpenoid backbone biosynthesis: 11, 11
- Methane metabolism: 11, 16
- Riboflavin metabolism: 10, 14
- Vitamin B6 metabolism: 10, 4
- Selenocompound metabolism: 9, 30
- Pyruvate metabolism: 9, 18
- Drug metabolism - other enzymes: 9, 11
- Glutathione metabolism: 9, 10
- Phenylalanine metabolism: 9, 28
- Pentose and glucuronate interconversions: 8, 10
- Butanoate metabolism: 8, 11
- Glyoxylate and dicarboxylate metabolism: 8, 13
- Tryptophan metabolism: 7, 9
- Biotin metabolism: 7, 10
- Thiamine metabolism: 7, 7
- Lysine degradation: 7, 7
- Histidine metabolism: 7, 11
- Valine, leucine and isoleucine degradation: 7, 3
- Aminobenzoate degradation: 6, 9
- Glycerolipid metabolism: 6, 9
- Sulfur metabolism: 6, 6
- Streptomycin biosynthesis: 6, 22
- Nitrogen metabolism: 6, 17
- Peptidoglycan biosynthesis: 6, 9
- Cyanoamino acid metabolism: 5, 6
- Steroid hormone biosynthesis: 5, 6
- Primary bile acid biosynthesis: 4, 1
- D-Glutamine and D-glutamate metabolism: 4, 7
- Styrene degradation: 4, 8
- Phosphonate and phosphinate metabolism: 4, 6
- Benzoate degradation: 4, 5
- Fatty Acid Degradation: 4, 9
- C5-Branched dibasic acid metabolism: 3, 4
- Taurine and hypotaurine metabolism: 3, 8
- Carbon fixation in photosynthetic organisms: 3, 6
- phytyl diphosphate biosynthesis: 3, 1
- Citrate cycle (TCA cycle): 3, 15
- Monoterpenoid biosynthesis: 3, 1
- Inositol phosphate metabolism: 3, 3
- Butirosin and neomycin biosynthesis: 2, 6
- Carbon fixation pathways in prokaryotes: 2, 2
- Limonene and pinene degradation: 2, 3
- Caprolactam degradation: 2, 3
- Chloroalkane and chloroalkene degradation: 2, 6
- Ascorbate and aldarate metabolism: 2, 7
- Arachidonic acid metabolism: 2, 2
- D-Alanine metabolism: 2, 4
- Synthesis and degradation of ketone bodies: 2, 2
- molybdenum cofactor biosynthesis: 2, 3
- Sphingolipid metabolism: 2, 6
- Valine, leucine and isoleucine biosynthesis: 2, 2
- dTDP-3-acetamido-alpha-D-fucose biosynthesis: 2, 2
- Polyketide sugar unit biosynthesis: 2, 2
- Phenylpropanoid biosynthesis: 2, 2
- Naphthalene degradation: 2, 2
- Tyrosine metabolism: 2, 3
- Aminoacyl-tRNA biosynthesis: 2, 3
- Biosynthesis of vancomycin group antibiotics: 2, 2
- S-methyl-5'-thioadenosine degradation III: 1, 5
- Biosynthesis of unsaturated fatty acids: 1, 2
- Biosynthesis of ansamycins: 1, 3
- acetyl-CoA fermentation to butanoate II: 1, 2
- glycerol degradation V: 1, 9
- Geraniol degradation: 1, 1
- Chlorocyclohexane and chlorobenzene degradation: 1, 1
- cyanate degradation: 1, 2
- Glycosphingolipid biosynthesis - ganglio series: 1, 1
- Kdo transfer to lipid IVA III (Chlamydia): 1, 4
- fatty acid beta-oxidation II (peroxisome): 1, 4
- Fatty acid elongation: 1, 2
- Lipoic acid metabolism: 1, 1
- Xylene degradation: 1, 1
- N-Glycan biosynthesis: 1, 2
- superpathway of (Kdo)2-lipid A biosynthesis: 1, 2
- Ether lipid metabolism: 1, 1
- citrate lyase activation: 1, 2
- Biosynthesis of type II polyketide products: 1, 1
- Steroid degradation: 1, 1
- trehalose degradation I (low osmolarity): 1, 2
- beta-Alanine metabolism: 1, 1
- Penicillin and cephalosporin biosynthesis: 1, 2
- ribose phosphorylation: 1, 1
- glycolate degradation II: 1, 0
- thiazole component of thiamine diphosphate biosynthesis IV: 1, 0
- iron reduction and absorption: 1, 0
- thiazole biosynthesis III (eukaryotes): 1, 0
- superpathway of fatty acid biosynthesis initiation (E. coli): 1, 0
- C4 photosynthetic carbon assimilation cycle, NAD-ME type: 1, 0

Biomass reaction Biomass Reaction: 0.4 Protein biosynthesis + 0.15 RNA transcription + 0.05 DNA replication + 0.05 Lipid + 0.2 Cofactor Pool + 20 H2O + 20 ATP => Biomass + 20 ADP + 20 Phosphate